Glycine, serine and threonine metabolism in an organism or community that the file does not name
Subsystem of SRR9220534.asm1 (Gibbons-Lab/2021_microbiome_course_data), a genome-scale metabolic model of an organism or community that the file does not name. It holds 8 reactions and 16 genes.
The model file names no subsystems; reactions are grouped by the subsystem or pathway that their identifiers have in BiGG, VMH, KEGG or MetaCyc, so a group may be only a fragment of its pathway.

- Choline + NADP+ => Betaine aldehyde + H+ + NADPH in the cytosol. CHOLD3, encoded by k141_20_74 or k141_76_103.
- Betaine aldehyde + FAD + H2O => FADH2 + Glycine betaine + H+ in the cytosol. BEF, encoded by k141_97_28.
- Betaine aldehyde + H2O + NAD+ => Glycine betaine + 2 H+ + NADH in the cytosol. Betaine-aldehyde dehydrogenase (EC 1.2.1.8), encoded by k141_37_224 or k141_43_22 or k141_97_29.
- L-2,4-Diaminobutanoate + 2-Oxoglutarate + H+ => L-Aspartate 4-semialdehyde + L-Glutamate in the cytosol. DABAAT (EC 2.6.1.76), encoded by k141_108_459.
- Glycine + H+ + Lipoylprotein S2X => S Aminomethyldihydrolipoylprotein CH6NS2X + CO2 in the cytosol. Glycine-cleavage complex (EC 1.4.4.2), encoded by k141_108_260 or (k141_108_260 and k141_108_261) or (k141_108_260 and k141_108_262) or (k141_108_260 and k141_108_261 and k141_75_85).
- 2-Oxobutanoate + CoA + NAD+ => CO2 + NADH + Propanoyl-CoA in the cytosol. 2-Oxobutanoate dehydrogenase, cytosolic, encoded by (k141_75_85 and k141_75_86) or (k141_75_86 and k141_97_22).
- L-Serine <=> D-Serine in the cytosol. Serine racemase (EC 5.1.1.10, 5.1.1.18), encoded by k141_100_153 or k141_67_3.
- L-Serine => H+ + Ammonia + Pyruvate in the cytosol. L-serine ammonia-lyase (EC 4.3.1.15, 4.3.1.17, 4.3.1.19), encoded by k141_23_25.

Genes: k141_97_28, k141_37_224, k141_43_22, k141_97_29, k141_20_74, k141_76_103, k141_108_459, k141_108_260, k141_108_261, k141_108_262, k141_75_85, k141_75_86, k141_97_22, k141_100_153, k141_67_3, k141_23_25